A KEGG organism pathway
Organism: Sulfolobus sp. S-194 (Prokaryotes > Archaea > Thermoproteota > Sulfolobus)
The steps and any description are KEGG's general ones. This genome's genes are matched to them by orthology.

Interactions and regulation (reference wiring, genes placed by orthology):
* Hydrogen is linked to the complex of EWF20_06965 [hupU] + EWF20_06960 [hupV]/EWF20_06940 [hupV] (relation type not given).

Genes:
* EWF20_11550: CoA ester lyase [K01644; EC 4.1.3.34]
* EWF20_02265: hypothetical protein [K05966; EC 2.4.2.52]
* EWF20_01485: NADP-dependent malic enzyme [K00027; EC 1.1.1.38]
* EWF20_02375: NADP-dependent malic enzyme [K00027; EC 1.1.1.38]
* EWF20_00525: nitrate reductase subunit alpha [K00370; EC 1.7.5.1, 1.7.99.-]
* narH (EWF20_00530): nitrate reductase subunit beta [K00371; EC 1.7.5.1, 1.7.99.-]
* narI (EWF20_00540): respiratory nitrate reductase subunit gamma [K00374; EC 1.7.5.1, 1.7.99.-]
* narJ (EWF20_00535): nitrate reductase molybdenum cofactor assembly chaperone [K00373]
* EWF20_01675: glutamine synthetase [K01915; EC 6.3.1.2]
* EWF20_04225: glutamine synthetase [K01915; EC 6.3.1.2]
* glnA (EWF20_08985): type I glutamate--ammonia ligase [K01915; EC 6.3.1.2]
* EWF20_01150: thiolase domain-containing protein [K00626; EC 2.3.1.9]
* EWF20_01320: thiolase domain-containing protein [K00626; EC 2.3.1.9]
* EWF20_03930: thiolase family protein [K00626; EC 2.3.1.9]
* EWF20_08785: thiolase family protein [K00626; EC 2.3.1.9]
* EWF20_11630: thiolase domain-containing protein [K00626; EC 2.3.1.9]
* EWF20_11635: thiolase domain-containing protein [K00626; EC 2.3.1.9]
* EWF20_14290: thiolase domain-containing protein [K00626; EC 2.3.1.9]
* EWF20_06965: hydrogenase [K23548; EC 1.12.99.6]
* EWF20_06960: cytochrome B [K23549; EC 1.12.99.6]
* EWF20_06940: hydrogenase [K23549; EC 1.12.99.6]
* EWF20_06910: twin-arginine translocation signal domain-containing protein [K06282; EC 1.12.99.6]
* EWF20_07730: hyaluronate lyase [K06282; EC 1.12.99.6]
* EWF20_06905: Ni Fe-hydrogenase I large subunit [K06281; EC 1.12.99.6]
* EWF20_07015: Ni,Fe-hydrogenase I large subunit [K06281; EC 1.12.99.6]
* EWF20_07715: cytochrome B [K06281; EC 1.12.99.6]
* EWF20_11415: cytochrome ubiquinol oxidase subunit I [K00425; EC 7.1.1.7]

Compounds on the reference map, across all species:
Oxygen; Orthophosphate; L-Glutamate; D-Glucose; Manganese; Oxaloacetate; Zinc cation; Succinate; L-Aspartate; L-Glutamine; Copper; Nitrite; D-Glucose 6-phosphate; Fumarate; (S)-Malate; Citrate; Acetoacetate; CO; Potassium cation; Nitrate; Hydrogen; Nickel; Magnesium cation; Ubiquinone; Nitric oxide; L-Noradrenaline; Nitrogen; L-Adrenaline; Menaquinone; L-Fucose; Trimethylamine N-oxide; Bacitracin; Tetrathionate; (3R)-3-Hydroxydodecanoyl-[acyl-carrier protein]; 2-Demethylmenaquinone; Fe-enterobactin; Vancomycin; Lead; Polymyxin B; N-(3-(S)-Hydroxybutyryl)homoserine lactone; 3-Hydroxy-palmitic acid methyl ester; Ramoplanin A2; Colistin sulfate; Fe3+; AI-2; 3',5'-Cyclic diGMP; CAI-1; 12-Methyltetradecanoic acid; cis-11-Methyl-2-dodecenoic acid; AIP-1; CSP; AIP-2; AIP-3; AIP-4; AgrD1 peptide

Name of this pathway: Two-component system - Sulfolobus sp. S-194
KEGG pathway sull02020
Class: Environmental Information Processing > Signal transduction

Two-component signal transduction systems enable bacteria to sense, respond, and adapt to changes in their environment or in their intracellular state. Each two-component system consists of a sensor protein-histidine kinase (HK) and a response regulator (RR). In the prototypical two-component pathway, the sensor HK phosphorylates its own conserved His residue in response to a signal(s) in the environment. Subsequently, the phosphoryl group of HK is transferred onto a specific Asp residue on the RR. The activated RR can then effect changes in cellular physiology, often by regulating gene expression. Two-component pathways thus often enable cells to sense and respond to stimuli by inducing changes in transcription.

Related pathways:
* Oxidative phosphorylation; Nitrogen metabolism; Bacterial secretion system
